One subsystem of SRR9205971.asm1 (Gibbons-Lab/2021_microbiome_course_data), a genome-scale metabolic model of an organism or community that the file does not name: 4 reactions and 4 genes.
The model file names no subsystems; reactions are grouped by the subsystem or pathway that their identifiers have in BiGG, VMH, KEGG or MetaCyc, so a group may be only a fragment of its pathway.

reaction | equation | compartment | EC | gene rule | PMID
2-dehydro-3-deoxy-phosphogluconate aldolase | 4 Hydroxy 2 oxoglutarate ⇌ Glyoxylate + Pyruvate | cytosol | 4.1.3.16, 4.1.3.42 | k141_33_101 and k141_33_39 | -
Glyoxylate oxidase | Glyoxylate + H2O + NAD+ → 2 H+ + NADH + Oxalate | cytosol | - | k141_29_60 | -
Glycolate oxidase | Glycolate + O2 → Glyoxylate + Hydrogen peroxide | cytosol | 1.1.3.15 | - | -
(3R)-3-Hydroxybutanoyl-CoA hydro-lyase | (R)-3-Hydroxybutyryl-CoA ⇌ Crotonoyl-CoA + H2O | cytosol | 4.2.1.55 | k141_27_32 | -

Subsystem: Glyoxylate and dicarboxylate metabolism